One subsystem of iYL1228 strain model KP6974, a genome-scale metabolic model of Klebsiella pneumoniae strain KP6974: 3 reactions and 1 gene.

- ATP C10H12N5O13P3 + H2O → ADP C10H12N5O10P2 + H+ + Phosphate in the cytosol. ATP maintenance requirement (EC 3.6.1.15, 3.6.1.3, 3.6.1.5), no gene assigned.
- ATP C10H12N5O13P3 + H2O → ADP C10H12N5O10P2 + H+ + Phosphate in the cytosol. Nucleoside-triphosphatase (ATP) (EC 3.6.1.15, 3.6.1.3, 3.6.1.5), encoded by yjeQ [KPN_04558].
- 0.007 ADP-L-glycero-D-manno-heptose [cytosol] + 0.621 L-Alanine [cytosol] + 0.306 L-Arginine [cytosol] + 0.204 L-Asparagine [cytosol] + 0.31 L-Aspartate [cytosol] + 71.785 ATP C10H12N5O13P3 [cytosol] + 0.0013 Cardiolipin (tetrahexadecanoyl, n-C16:0) [periplasm] + 0.0004 Cardiolipin (tetrahexadec-9-enoyl, n-C16:1) [periplasm] + 0.0002 Cardiolipin (tetraoctadec-11-enoyl, n-C18:1) [periplasm] + 0.117 CTP C9H12N3O14P3 [cytosol] + 0.078 L-Cysteine [cytosol] + 0.017 DATP C10H12N5O12P3 [cytosol] + 0.022 DCTP C9H12N3O13P3 [cytosol] + 0.022 DGTP C10H12N5O13P3 [cytosol] + 0.142 DTDP-L-rhamnose [cytosol] + 0.017 DTTP C10H13N2O14P3 [cytosol] + 0.011 D-Glucosamine 6-phosphate [cytosol] + 0.251 L-Glutamine [cytosol] + 0.304 L-Glutamate [cytosol] + 0.539 Glycine [cytosol] + 0.124 GTP C10H12N5O14P3 [cytosol] + 66.5191 H2O [cytosol] + 0.089 L-Histidine [cytosol] + 0.199 L-Isoleucine [cytosol] + 0.005 3-Deoxy-D-manno-2-octulosonate [cytosol] + 0.383 L-Leucine [cytosol] + 0.0204 2,3,2'3'-Tetrakis(beta-hydroxymyristoyl)-D-glucosaminyl-1,6-beta-D-glucosamine 1,4'-bisphosphate [cytosol] + 0.239 L-Lysine [cytosol] + 0.053 D-Mannose 1-phosphate [cytosol] + 0.095 L-Methionine [cytosol] + 0.011 Two disacharide linked murein units, pentapeptide crosslinked tetrapeptide (A2pm->D-ala) (middle of chain) [periplasm] + 0.01148 Phosphatidylethanolamine (dihexadecanoyl, n-C16:0) [cytosol] + 0.02952 Phosphatidylethanolamine (dihexadecanoyl, n-C16:0) [periplasm] + 0.00364 Phosphatidylethanolamine (dihexadec-9enoyl, n-C16:1) [cytosol] + 0.00936 Phosphatidylethanolamine (dihexadec-9enoyl, n-C16:1) [periplasm] + 0.00224 Phosphatidylethanolamine (dioctadec-11-enoyl, n-C18:1) [cytosol] + 0.00576 Phosphatidylethanolamine (dioctadec-11-enoyl, n-C18:1) [periplasm] + 0.001185 Phosphatidylglycerol (dihexadecanoyl, n-C16:0) [cytosol] + 0.001015 Phosphatidylglycerol (dihexadecanoyl, n-C16:0) [periplasm] + 0.000377 Phosphatidylglycerol (dihexadec-9-enoyl, n-C16:1) [cytosol] + 0.000323 Phosphatidylglycerol (dihexadec-9-enoyl, n-C16:1) [periplasm] + 0.000215 Phosphatidylglycerol (dioctadec-11-enoyl, n-C18:1) [cytosol] + 0.000185 Phosphatidylglycerol (dioctadec-11-enoyl, n-C18:1) [periplasm] + 0.211 L-Phenylalanine [cytosol] + 0.191 L-Proline [cytosol] + 0.444 L-Serine [cytosol] + 0.265 L-Threonine [cytosol] + 0.066 L-Tryptophan [cytosol] + 0.0408 Tetradecanoate (n-C14:0) [cytosol] + 0.066 L-Tyrosine [cytosol] + 0.003 UDPglucose [cytosol] + 0.076 UDPgalactose [cytosol] + 0.001 UDPgalacturonate [cytosol] + 0.107 UTP C9H11N2O15P3 [cytosol] + 0.319 L-Valine [cytosol] → 71.7 ADP C10H12N5O10P2 [cytosol] + 71.7 H+ [cytosol] + 71.7 Phosphate [cytosol] + 0.51169 Diphosphate [cytosol]. Biomass, no gene assigned.

Subsystem: Biomass and maintenance functions